One subsystem of metaCyc (sthiele/pyasp), a genome-scale metabolic model of an organism or community that the file does not name: 3 reactions.
The model file names no subsystems; reactions are grouped by the subsystem or pathway that their identifiers have in BiGG, VMH, KEGG or MetaCyc, so a group may be only a fragment of its pathway.

1. RXN-9081
   a glucosylated glucose acceptor: C6H11O6R + luteolin: C15H9O6 <-> isoorientin: C21H19O11 + a non glucosylated glucose acceptor: R  (CCO-CYTOSOL)

2. RXN-9082
   isoorientin: C21H19O11 + a rhamonsylated rhamnosyl acceptor: <-> rhamnosylisoorientin: C27H29O15 + H2O: H2O + a non rhamnosylated rhamnosyl acceptor:  (CCO-CYTOSOL)

3. RXN-9085
   rhamnosylisoorientin: C27H29O15 <-> maysin: C27H27O14  (CCO-CYTOSOL)

Subsystem: maysin biosynthesis